One subsystem of AGORA2 Helicobacter pylori Hp A 26, a genome-scale metabolic model of Helicobacter pylori Hp A 26, version 2.01: 11 reactions and 10 genes.
Reactions are grouped by the subsystem they have in other AGORA2 strains.

- apoprotein + CoA → acyl carrier protein + H+ + adenosine 3,5-bismonophosphate(4-) in the cytoplasm. acyl-carrier protein synthase (EC 2.7.8.7), encoded by DV71_RS06255.
- 3-methyl-2-oxobutanoate + H2O + 5,10-Methylenetetrahydrofolate → 2-Dehydropantoate + 5,6,7,8-Tetrahydrofolate in the cytoplasm. 3-methyl-2-oxobutanoate hydroxymethyltransferase (EC 2.1.2.11), encoded by 992056.3.424.peg.
- 2-Dehydropantoate + H+ + NADPH ⇌ NADP+ + (R)-Pantoate in the cytoplasm. 2 dehydropantoate 2 reductase (EC 1.1.1.169), encoded by DV71_RS04230 or WP_001207754.1.
- beta-alanine + ATP + (R)-Pantoate → AMP + H+ + (R)-Pantothenate + Diphosphate in the cytoplasm. pantothenate synthase (EC 6.3.2.1), encoded by 992056.3.1547.peg.
- ATP + (R)-Pantothenate → D-4-Phosphopantothenate + ADP + H+ in the cytoplasm. Pantothenate Kinase (EC 2.7.1.33), encoded by 992056.3.866_9.peg.
- D-4-Phosphopantothenate + ATP + L-cysteine → N-((R)-4-Phosphopantothenoyl)-L-cysteine + AMP + H+ + Diphosphate in the cytoplasm. Phosphopantothenate-Cysteine Ligase (EC 6.3.2.-, 6.3.2.5), encoded by DV71_RS06425.
- N-((R)-4-Phosphopantothenoyl)-L-cysteine + H+ → CO2 + Pantetheine 4-phosphate in the cytoplasm. Phosphopantothenoylcysteine Decarboxylase (EC 4.1.1.36), encoded by 992056.3.843.peg.
- ATP + H+ + Pantetheine 4-phosphate → Dephospho-CoA + Diphosphate in the cytoplasm. Phosphopantetheine Adenylyltransferase (Ec 2.7.7.3), encoded by 992056.3.1401_15.peg.
- ATP + Dephospho-CoA → ADP + CoA + H+ in the cytoplasm. Dephospho Coenzyme A Kinase (EC 2.7.1.24), encoded by 992056.3.834_12.peg.
- ATP + pantetheine ⇌ ADP + H+ + Pantetheine 4-phosphate in the cytoplasm. ATP:Pantothenate 4-Phosphotransferase (EC 2.7.1.33), encoded by 992056.3.866_9.peg.
- D-4-Phosphopantothenate + CTP + L-cysteine → N-((R)-4-Phosphopantothenoyl)-L-cysteine + CMP + H+ + Diphosphate in the cytoplasm. (R)-4-Phosphopantothenate:L-Cysteine Ligase Ec:6.3.2.5, encoded by 992056.3.843.peg.

Subsystem: CoA synthesis